A KEGG organism pathway
Organism: Caulobacter sp. NIBR1757 (Prokaryotes > Bacteria > Alphaproteobacteria > Caulobacter)
Derived from the reference map by orthology, which does not show that the pathway is active here.
Only part of this genome's gene assignments is listed here.

## Reaction sequence 1
1. 5-Phospho-alpha-D-ribose 1-diphosphate + L-Glutamine => 5-Phosphoribosylamine. 5-Phosphoribosylamine + Diphosphate + L-Glutamate <=> L-Glutamine + 5-Phospho-alpha-D-ribose 1-diphosphate + H2O (R01072, EC 2.4.2.14). Catalysed by amidophosphoribosyltransferase: purF (AMEJIAPC_01581).
2. 5-Phosphoribosylamine => 5'-Phosphoribosylglycinamide. ATP + 5-Phosphoribosylamine + Glycine <=> ADP + Orthophosphate + 5'-Phosphoribosylglycinamide (R04144, EC 6.3.4.13). Catalysed by phosphoribosylamine---glycine ligase: purD (AMEJIAPC_00455).
3. 5'-Phosphoribosylglycinamide => 5'-Phosphoribosyl-N-formylglycinamide. 10-Formyltetrahydrofolate + 5'-Phosphoribosylglycinamide <=> Tetrahydrofolate + 5'-Phosphoribosyl-N-formylglycinamide (R04325, EC 2.1.2.2). Catalysed by phosphoribosylglycinamide formyltransferase 1: purN (AMEJIAPC_02109).
4. 5'-Phosphoribosyl-N-formylglycinamide => 2-(Formamido)-N1-(5'-phosphoribosyl)acetamidine. ATP + 5'-Phosphoribosyl-N-formylglycinamide + L-Glutamine + H2O <=> ADP + Orthophosphate + 2-(Formamido)-N1-(5'-phosphoribosyl)acetamidine + L-Glutamate (R04463, EC 6.3.5.3). Catalysed by phosphoribosylformylglycinamidine synthase subunit PurS: purS (AMEJIAPC_02006); phosphoribosylformylglycinamidine synthase subunit PurQ / glutaminase: purQ (AMEJIAPC_02005); phosphoribosylformylglycinamidine synthase subunit PurL: purL (AMEJIAPC_02001).
5. 2-(Formamido)-N1-(5'-phosphoribosyl)acetamidine => Aminoimidazole ribotide. ATP + 2-(Formamido)-N1-(5'-phosphoribosyl)acetamidine <=> ADP + Orthophosphate + Aminoimidazole ribotide (R04208, EC 6.3.3.1). Catalysed by phosphoribosylformylglycinamidine cyclo-ligase: purM (AMEJIAPC_02110).
6. Aminoimidazole ribotide => 5-Carboxyamino-1-(5-phospho-D-ribosyl)imidazole. ATP + Aminoimidazole ribotide + HCO3- <=> ADP + Orthophosphate + 5-Carboxyamino-1-(5-phospho-D-ribosyl)imidazole (R07404, EC 6.3.4.18). Catalysed by 5-(carboxyamino)imidazole ribonucleotide synthase: purK (AMEJIAPC_00356).
7. 5-Carboxyamino-1-(5-phospho-D-ribosyl)imidazole <=> 1-(5-Phospho-D-ribosyl)-5-amino-4-imidazolecarboxylate (R07405, EC 5.4.99.18). Catalysed by 5-(carboxyamino)imidazole ribonucleotide mutase: purE (AMEJIAPC_00355).
8. 1-(5-Phospho-D-ribosyl)-5-amino-4-imidazolecarboxylate <=> 1-(5'-Phosphoribosyl)-5-amino-4-(N-succinocarboxamide)-imidazole. ATP + 1-(5-Phospho-D-ribosyl)-5-amino-4-imidazolecarboxylate + L-Aspartate <=> ADP + Orthophosphate + 1-(5'-Phosphoribosyl)-5-amino-4-(N-succinocarboxamide)-imidazole (R04591, EC 6.3.2.6). Catalysed by phosphoribosylaminoimidazole-succinocarboxamide synthase: purC (AMEJIAPC_02007).
9. 1-(5'-Phosphoribosyl)-5-amino-4-(N-succinocarboxamide)-imidazole <=> 1-(5'-Phosphoribosyl)-5-amino-4-imidazolecarboxamide. 1-(5'-Phosphoribosyl)-5-amino-4-(N-succinocarboxamide)-imidazole <=> Fumarate + 1-(5'-Phosphoribosyl)-5-amino-4-imidazolecarboxamide (R04559, EC 4.3.2.2). Catalysed by adenylosuccinate lyase: purB (AMEJIAPC_02011).
10. 1-(5'-Phosphoribosyl)-5-amino-4-imidazolecarboxamide => 1-(5'-Phosphoribosyl)-5-formamido-4-imidazolecarboxamide. 10-Formyltetrahydrofolate + 1-(5'-Phosphoribosyl)-5-amino-4-imidazolecarboxamide <=> Tetrahydrofolate + 1-(5'-Phosphoribosyl)-5-formamido-4-imidazolecarboxamide (R04560, EC 2.1.2.3). Catalysed by phosphoribosylaminoimidazolecarboxamide formyltransferase / IMP cyclohydrolase: purH (AMEJIAPC_03937).
11. 1-(5'-Phosphoribosyl)-5-formamido-4-imidazolecarboxamide <=> IMP. IMP + H2O <=> 1-(5'-Phosphoribosyl)-5-formamido-4-imidazolecarboxamide (R01127, EC 3.5.4.10). Catalysed by phosphoribosylaminoimidazolecarboxamide formyltransferase / IMP cyclohydrolase: purH.

## Reaction sequence 2
1. IMP => Xanthosine 5'-phosphate. IMP + NAD+ + H2O <=> Xanthosine 5'-phosphate + NADH + H+ (R01130, EC 1.1.1.205). Catalysed by IMP dehydrogenase: guaB (AMEJIAPC_02863).
2. Xanthosine 5'-phosphate => GMP. ATP + Xanthosine 5'-phosphate + Ammonia <=> AMP + Diphosphate + GMP (R01230, EC 6.3.5.2). Catalysed by GMP synthase (glutamine-hydrolysing): guaA (AMEJIAPC_02861). Alternatively: ATP + Xanthosine 5'-phosphate + L-Glutamine + H2O <=> AMP + Diphosphate + GMP + L-Glutamate (R01231, EC 6.3.5.2). Catalysed by GMP synthase (glutamine-hydrolysing): guaA.
3. GMP <=> GDP. ATP + GMP <=> ADP + GDP (R00332, EC 2.7.4.8). Catalysed by guanylate kinase: gmk (AMEJIAPC_02095).
4. GDP <=> GTP. ATP + GDP <=> ADP + GTP (R00330, EC 2.7.4.6). Catalysed by nucleoside-diphosphate kinase: ndk (AMEJIAPC_02107).

## Reaction sequence 3
1. IMP => N6-(1,2-Dicarboxyethyl)-AMP. GTP + IMP + L-Aspartate <=> GDP + Orthophosphate + N6-(1,2-Dicarboxyethyl)-AMP (R01135, EC 6.3.4.4). Catalysed by adenylosuccinate synthase: purA (AMEJIAPC_00492).
2. N6-(1,2-Dicarboxyethyl)-AMP => AMP. N6-(1,2-Dicarboxyethyl)-AMP <=> Fumarate + AMP (R01083, EC 4.3.2.2). Catalysed by adenylosuccinate lyase: purB.
3. AMP <=> ADP. ATP + AMP <=> 2 ADP (R00127, EC 2.7.4.3). Catalysed by adenylate kinase: adk (AMEJIAPC_01735).
4. ADP <=> ATP. ATP + NDP <=> ADP + Nucleoside triphosphate (R00331, EC 2.7.4.6). Catalysed by nucleoside-diphosphate kinase: ndk.

## Reaction sequence 4 (genes listed for only part of it)
1. AMP => IMP. Reaction R00181.
2. IMP => Inosine. IMP + H2O <=> Inosine + Orthophosphate (R01126, EC 3.1.3.5). Catalysed by 5'/3'-nucleotidase: surE (AMEJIAPC_02828).
3. From the substrate of step 1: AMP => Adenosine. AMP + H2O <=> Adenosine + Orthophosphate (R00183, EC 3.1.3.5). Catalysed by 5'/3'-nucleotidase: surE.
4. Adenosine => Inosine. Adenosine + H2O <=> Inosine + Ammonia (R01560, EC 3.5.4.4). Catalysed by purine-nucleoside/S-methyl-5'-thioadenosine phosphorylase / adenosine deaminase: yfiH (AMEJIAPC_03925).
5. Inosine <=> Hypoxanthine. Inosine + Orthophosphate <=> Hypoxanthine + alpha-D-Ribose 1-phosphate (R01863, EC 2.4.2.1). Catalysed by purine-nucleoside/S-methyl-5'-thioadenosine phosphorylase / adenosine deaminase: yfiH.
6. Hypoxanthine => Xanthine. Hypoxanthine + NAD+ + H2O <=> Xanthine + NADH + H+ (R01768, EC 1.17.1.4). Catalysed by xanthine dehydrogenase YagR molybdenum-binding subunit: paoC (AMEJIAPC_02857); xanthine dehydrogenase YagS FAD-binding subunit: paoB (AMEJIAPC_02858).
7. Xanthine => Urate. Xanthine + NAD+ + H2O <=> Urate + NADH + H+ (R02103, EC 1.17.1.4). Catalysed by xanthine dehydrogenase YagR molybdenum-binding subunit: paoC; xanthine dehydrogenase YagS FAD-binding subunit: paoB.

## Reaction sequence 5
1. ADP => dADP. dADP + Thioredoxin disulfide + H2O <=> Thioredoxin + ADP (R02017, EC 1.17.4.1). Catalysed by ribonucleoside-diphosphate reductase beta chain: nrdB (AMEJIAPC_00501).
2. dADP <=> dATP. ATP + dADP <=> ADP + dATP (R01137, EC 2.7.4.6). Catalysed by nucleoside-diphosphate kinase: ndk.
3. New starting compound: GDP => dGDP. dGDP + Thioredoxin disulfide + H2O <=> GDP + Thioredoxin (R02019, EC 1.17.4.1). Catalysed by ribonucleoside-diphosphate reductase beta chain: nrdB.
4. dGDP <=> dGTP. ATP + dGDP <=> ADP + dGTP (R01857, EC 2.7.4.6). Catalysed by nucleoside-diphosphate kinase: ndk.
5. New starting compound: CDP => dCDP. dCDP + Thioredoxin disulfide + H2O <=> Thioredoxin + CDP (R02024, EC 1.17.4.1). Catalysed by ribonucleoside-diphosphate reductase beta chain: nrdB.
6. dCDP => dCTP. ATP + dCDP <=> ADP + dCTP (R02326, EC 2.7.4.6). Catalysed by nucleoside-diphosphate kinase: ndk.
7. New starting compound: UDP => dUDP. dUDP + Thioredoxin disulfide + H2O <=> Thioredoxin + UDP (R02018, EC 1.17.4.1). Catalysed by ribonucleoside-diphosphate reductase beta chain: nrdB.
8. dUDP => dUTP. ATP + dUDP <=> ADP + dUTP (R02331, EC 2.7.4.6). Catalysed by nucleoside-diphosphate kinase: ndk.

## Reaction sequence 6
1. GMP => Guanosine. GMP + H2O <=> Guanosine + Orthophosphate (R01227, EC 3.1.3.5). Catalysed by 5'/3'-nucleotidase: surE.
2. Guanosine <=> Guanine. Guanosine + Orthophosphate <=> Guanine + alpha-D-Ribose 1-phosphate (R02147, EC 2.4.2.1). Catalysed by purine-nucleoside/S-methyl-5'-thioadenosine phosphorylase / adenosine deaminase: yfiH.
3. Guanine => Xanthine. Guanine + H2O <=> Xanthine + Ammonia (R01676, EC 3.5.4.3). Catalysed by guanine deaminase: guaD (AMEJIAPC_03897).
4. Xanthine => Urate. Reaction R02103 (paoC, paoB), as in step 7 of reaction sequence 4.

## Further reactions
- 5-Hydroxyisourate => 5-Hydroxy-2-oxo-4-ureido-2,5-dihydro-1H-imidazole-5-carboxylate. 5-Hydroxyisourate + H2O <=> 5-Hydroxy-2-oxo-4-ureido-2,5-dihydro-1H-imidazole-5-carboxylate (R06601, EC 3.5.2.17). Catalysed by 5-hydroxyisourate hydrolase: pucM (AMEJIAPC_03705).
- 5-Hydroxy-2-oxo-4-ureido-2,5-dihydro-1H-imidazole-5-carboxylate => (S)-Allantoin. 5-Hydroxy-2-oxo-4-ureido-2,5-dihydro-1H-imidazole-5-carboxylate <=> (S)-Allantoin + CO2 (R06604, EC 4.1.1.97). Catalysed by 2-oxo-4-hydroxy-4-carboxy-5-ureidoimidazoline decarboxylase: pucL (AMEJIAPC_03703).
- Allantoate <=> Urea. Allantoate + H2O <=> (S)-Ureidoglycolate + Urea (R02422, EC 3.5.3.4). Catalysed by allantoicase: alc (AMEJIAPC_03702).
- D-Ribose 5-phosphate => 5-Phospho-alpha-D-ribose 1-diphosphate. ATP + D-Ribose 5-phosphate <=> AMP + 5-Phospho-alpha-D-ribose 1-diphosphate (R01049, EC 2.7.6.1). Catalysed by ribose-phosphate pyrophosphokinase: prs (AMEJIAPC_01188).
- AMP => Adenine. AMP + H2O <=> Adenine + D-Ribose 5-phosphate (R00182, EC 3.2.2.4). Catalysed by AMP nucleosidase: amn (AMEJIAPC_00736).
- Hypoxanthine => IMP. IMP + Diphosphate <=> Hypoxanthine + 5-Phospho-alpha-D-ribose 1-diphosphate (R01132, EC 2.4.2.8). Catalysed by hypoxanthine phosphoribosyltransferase: hpt (AMEJIAPC_01898).
- dAMP <=> dADP. ATP + dAMP <=> ADP + dADP (R01547, EC 2.7.4.3). Catalysed by adenylate kinase: adk.
- dAMP <=> Deoxyadenosine. dAMP + H2O <=> Deoxyadenosine + Orthophosphate (R02088, EC 3.1.3.5). Catalysed by 5'/3'-nucleotidase: surE.
- Adenosine <=> Adenine. Adenosine + Orthophosphate <=> Adenine + alpha-D-Ribose 1-phosphate (R01561, EC 2.4.2.1). Catalysed by purine-nucleoside/S-methyl-5'-thioadenosine phosphorylase / adenosine deaminase: yfiH.
- Xanthine => Xanthosine 5'-phosphate. Xanthosine 5'-phosphate + Diphosphate <=> Xanthine + 5-Phospho-alpha-D-ribose 1-diphosphate (R02142, EC 2.4.2.8). Catalysed by hypoxanthine phosphoribosyltransferase: hpt.
- Xanthosine 5'-phosphate => Xanthosine. Xanthosine 5'-phosphate + H2O <=> Xanthosine + Orthophosphate (R02719, EC 3.1.3.5). Catalysed by 5'/3'-nucleotidase: surE.
- (S)-Ureidoglycolate <=> Urea + Glyoxylate. (S)-Ureidoglycolate <=> Glyoxylate + Urea (R00776, EC 4.3.2.3). Catalysed by ureidoglycolate lyase: allA (AMEJIAPC_03711).
- Urea => HCO3- + Ammonia. Urea + 2 H2O <=> HCO3- + 2 Ammonia (R13420, EC 3.5.1.5). Catalysed by urease subunit alpha: ureC1 (AMEJIAPC_03695); urease subunit beta: ureB1 (AMEJIAPC_03694); urease subunit gamma: ureA1 (AMEJIAPC_03692).
- ATP => AMP. ATP + H2O <=> AMP + Diphosphate (R00087, EC 3.6.1.9). Catalysed by nucleoside triphosphate diphosphatase: mazG (AMEJIAPC_02288).
- 3',5'-Cyclic AMP => AMP. 3',5'-Cyclic AMP + H2O <=> AMP (R00191, EC 3.1.4.53). Catalysed by 3',5'-cyclic-AMP phosphodiesterase: cpdA_2 (AMEJIAPC_03677).
- Guanine => GMP. GMP + Diphosphate <=> Guanine + 5-Phospho-alpha-D-ribose 1-diphosphate (R01229, EC 2.4.2.8). Catalysed by hypoxanthine phosphoribosyltransferase: hpt.
- dGMP <=> Deoxyguanosine. dGMP + H2O <=> Deoxyguanosine + Orthophosphate (R01968, EC 3.1.3.5). Catalysed by 5'/3'-nucleotidase: surE.
- dGMP <=> dGDP. ATP + dGMP <=> ADP + dGDP (R02090, EC 2.7.4.8). Catalysed by guanylate kinase: gmk.
- N6-Succino-2-amino-2'-deoxyadenylate => dZMP. N6-Succino-2-amino-2'-deoxyadenylate <=> dZMP + Fumarate (R12851, EC 4.3.2.2). Catalysed by adenylosuccinate lyase: purB.
- dZMP => dZDP. dZMP + ATP <=> dZDP + ADP (R12852, EC 2.7.4.8). Catalysed by guanylate kinase: gmk.
- dZDP => dZTP. dZDP + ATP <=> dZTP + ADP (R12853, EC 2.7.4.6). Catalysed by nucleoside-diphosphate kinase: ndk.
- GTP => GMP. GTP + H2O <=> GMP + Diphosphate (R00426, EC 3.6.1.9). Catalysed by nucleoside triphosphate diphosphatase: mazG.
- GTP => Guanosine 3'-diphosphate 5'-triphosphate. ATP + GTP <=> AMP + Guanosine 3'-diphosphate 5'-triphosphate (R00429, EC 2.7.6.5). Catalysed by GTP diphosphokinase / guanosine-3',5'-bis(diphosphate) 3'-diphosphatase: rsh (AMEJIAPC_02564).
- Guanosine 3'-diphosphate 5'-triphosphate <=> Guanosine 3',5'-bis(diphosphate). Guanosine 3'-diphosphate 5'-triphosphate + H2O <=> Guanosine 3',5'-bis(diphosphate) + Orthophosphate (R03409, EC 3.6.1.11, 3.6.1.40). Catalysed by exopolyphosphatase / guanosine-5'-triphosphate,3'-diphosphate pyrophosphatase: gppA (AMEJIAPC_02116), ppx2 (AMEJIAPC_02866).
- Guanosine 3',5'-bis(diphosphate) <=> GDP. Guanosine 3',5'-bis(diphosphate) + H2O <=> GDP + Diphosphate (R00336, EC 3.1.7.2). Catalysed by GTP diphosphokinase / guanosine-3',5'-bis(diphosphate) 3'-diphosphatase: rsh.
- IDP <=> ITP. ATP + IDP <=> ADP + ITP (R00722, EC 2.7.4.6). Catalysed by nucleoside-diphosphate kinase: ndk.
- ITP => IMP. ITP + H2O <=> IMP + Diphosphate (R00720, EC 3.6.1.66, 3.6.1.8). Catalysed by nucleoside triphosphate diphosphatase: mazG.
- alpha-D-Ribose 1-phosphate <=> D-Ribose 5-phosphate (R01057, EC 5.4.2.2). Catalysed by phosphomannomutase / phosphoglucomutase: algC (AMEJIAPC_03071).
- dIDP <=> dITP. ATP + dIDP <=> ADP + dITP (R03530, EC 2.7.4.6). Catalysed by nucleoside-diphosphate kinase: ndk.
- 2',3'-Cyclic AMP => 3'-AMP. 2',3'-Cyclic AMP + H2O <=> 3'-AMP (R03537, EC 3.1.4.16). Catalysed by 2',3'-cyclic-nucleotide 2'-phosphodiesterase: ymdB (AMEJIAPC_00917).
- 3'-AMP => Adenosine. 3'-AMP + H2O <=> Adenosine + Orthophosphate (R01562, EC 3.1.3.6). Catalysed by 5'/3'-nucleotidase: surE.
- 2',3'-Cyclic GMP => Guanosine 3'-phosphate. 2',3'-Cyclic GMP + H2O <=> Guanosine 3'-phosphate (R05135, EC 3.1.4.16). Catalysed by 2',3'-cyclic-nucleotide 2'-phosphodiesterase: ymdB.
- Guanosine 3'-phosphate => Guanosine. Guanosine 3'-phosphate + H2O <=> Guanosine + Orthophosphate (R02148, EC 3.1.3.6). Catalysed by 5'/3'-nucleotidase: surE.
- Sulfate => Adenylyl sulfate. ATP + Sulfate <=> Diphosphate + Adenylyl sulfate (R00529, EC 2.7.7.4). Catalysed by bifunctional enzyme CysN/CysC: cysNC (AMEJIAPC_04065); sulfate adenylyltransferase subunit 2: cysD (AMEJIAPC_04064).
- Adenylyl sulfate => 3'-Phosphoadenylyl sulfate. ATP + Adenylyl sulfate <=> ADP + 3'-Phosphoadenylyl sulfate (R00509, EC 2.7.1.25). Catalysed by bifunctional enzyme CysN/CysC: cysNC.

Name of this pathway: Purine metabolism - Caulobacter sp. NIBR1757
KEGG pathway caub00230
Class: Metabolism > Nucleotide metabolism

## Modules complete in this genome
- De novo purine biosynthesis, PRPP + glutamine => IMP (M00048)
- Adenine ribonucleotide biosynthesis, IMP => ADP,ATP (M00049)
- Guanine ribonucleotide biosynthesis, IMP => GDP,GTP (M00050)
- PRPP biosynthesis, ribose-5P => PRPP (M00005)
